lane122s000539_shovill (franciscozorrilla/soil_auxo): Methionine Metabolism
Organism: an organism or community that the file does not name
26 reactions and 18 genes.
The model file names no subsystems; reactions are grouped by the subsystem or pathway that their identifiers have in BiGG, VMH, KEGG or MetaCyc, so a group may be only a fragment of its pathway.

1. 1 2 dihydroxy 3 keto 5 methylthiopentene dioxygenase  2 keto 4 methylthiobutyrate
   1 2 dihydroxy 3 keto 5 methylthiopentene + O2 → 2-keto-4-methylthiobutyrate + Formate  (cytosol)
   Genes: contig00011_14
   MetaNetX MNXR97494

2. Homoserine O trans acetylase, EC 2.3.1.31
   Acetyl-CoA + L-Homoserine → O Acetyl L homoserine + CoA  (cytosol)
   Genes: contig00002_310 or contig00011_89
   Rhea 13701, 13702; KEGG R01776; MetaNetX MNXR100736

3. O acetylhomoserine  thiol  lyase, EC 2.5.1.49
   O Acetyl L homoserine + Hydrogen sulfide → Acetate + H+ + L-Homocysteine  (cytosol)
   Genes: contig00002_310
   Rhea 27822, 27823; KEGG R01287; MetaNetX MNXR95631

4. Adenosylhomocysteinase, EC 3.3.1.1
   S-Adenosyl-L-homocysteine + H2O ⇌ Adenosine + L-Homocysteine  (cytosol)
   Rhea 21708, 21709; KEGG R00192; MetaNetX MNXR95492

5. Cystathionine beta synthase, EC 4.2.1.22
   L-Homocysteine + L-Serine → L-Cystathionine + H2O  (cytosol)
   Genes: contig00001_551
   Rhea 10112, 10113; KEGG R01290; MetaNetX MNXR97019

6. Cystathionine g lyase, EC 4.4.1.1
   L-Cystathionine + H2O → 2-Oxobutanoate + L-Cysteine + Ammonium  (cytosol)
   Genes: contig00001_552
   Rhea 14005, 14006; KEGG R01001; MetaNetX MNXR97012

7. O-succinylhomoserine lyase (L-cysteine), EC 2.5.1.48
   L-Cysteine + O-Succinyl-L-homoserine → L-Cystathionine + H+ + Succinate  (cytosol)
   Genes: contig00002_310 or contig00007_139
   Rhea 20397, 20398; KEGG R03260; MetaNetX MNXR104380

8. Cystathionine b-lyase, EC 4.4.1.8
   L-Cystathionine + H2O → L-Homocysteine + Ammonium + Pyruvate  (cytosol)
   Genes: contig00002_378 or contig00007_138
   Rhea 13965, 13966; KEGG R01286; MetaNetX MNXR96469

9. Homocysteine S-methyltransferase, EC 2.1.1.10
   S-Adenosyl-L-methionine + L-Homocysteine → S-Adenosyl-L-homocysteine + H+ + L-Methionine  (cytosol)
   Genes: contig00017_11
   Rhea 21820, 21821; KEGG R00650; MetaNetX MNXR100577

10. S-adenosylhomocysteine nucleosidase, EC 3.2.2.9
   S-Adenosyl-L-homocysteine + H2O → Adenine + S-Ribosyl-L-homocysteine  (cytosol)
   Genes: contig00001_550
   Rhea 17805, 17806; KEGG R00194; MetaNetX MNXR95625

11. S-ribosylhomocysteine cleavage enzyme, EC 4.4.1.21
   S-Ribosyl-L-homocysteine → 4,5-dihydroxy-2,3-pentanedione + L-Homocysteine  (cytosol)
   Genes: contig00059_1
   Rhea 17753, 17754; KEGG R01291; MetaNetX MNXR104026

12. Homocysteine Methyltransferase, EC 2.1.1.10
   L-Homocysteine + S-Methyl-L-methionine → H+ + 2 L-Methionine  (cytosol)
   Genes: contig00017_11
   Rhea 26337, 26338; KEGG R11063; MetaNetX MNXR100578

13. Methionine adenosyltransferase, EC 2.5.1.6
   ATP + H2O + L-Methionine → S-Adenosyl-L-methionine + Phosphate + Diphosphate  (cytosol)
   Genes: contig00044_2
   Rhea 21080, 21081; KEGG R00177; MetaNetX MNXR101407

14. Cytosine 5 methyltransferase, EC 2.1.1.37
   S-Adenosyl-L-methionine + Cytosine ⇌ 5-Methylcytosine + S-Adenosyl-L-homocysteine + H+  (cytosol)
   MetaNetX MNXR97062

15. Methionine g lyase, EC 4.4.1.11
   H2O + L-Methionine → 2-Oxobutanoate + Methanethiol + Ammonium  (cytosol)
   Genes: contig00009_85
   Rhea 23800, 23801; KEGG R00654; MetaNetX MNXR101474

16. Methionine oxidation (spontaneous)
   Hydrogen peroxide + L-Methionine → H2O + L-Methionine Sulfoxide  (cytosol)
   Genes: none (spontaneous)
   MetaNetX MNXR101479

17. L-methionine-S-oxide reductase, EC 1.8.4.13, 1.8.4.14
   L-Methionine Sulfoxide + Reduced thioredoxin → H2O + L-Methionine + Oxidized thioredoxin  (cytosol)
   Genes: contig00004_54 or contig00034_27
   KEGG R02025; MetaNetX MNXR101484

18. Methionine oxidation 2 (spontaneous)
   Hydrogen peroxide + L-Methionine → H2O + L-methionine-R-sulfoxide  (cytosol)
   Genes: none (spontaneous)
   MetaNetX MNXR138590

19. L-methionine-R-sulfoxide reductase, EC 1.8.4.14
   L-methionine-R-sulfoxide + Reduced thioredoxin → H2O + L-Methionine + Oxidized thioredoxin  (cytosol)
   Genes: contig00004_54 or contig00034_27
   KEGG R07608; MetaNetX MNXR138594

20. MS_1
   L-Homocysteine + 5 Methyltetrahydropteroyltri L glutamate C25H36N8O12 ⇌ Tetrahydropteroyltri L glutamate C24H34N8O12 + L-Methionine  (cytosol)

21. Methionine synthase, EC 2.1.1.13
   5-Methyltetrahydrofolate + L-Homocysteine → H+ + L-Methionine + 5,6,7,8-Tetrahydrofolate  (cytosol)
   Genes: contig00016_8 or contig00030_17 or contig00047_25
   Rhea 11172, 11173; KEGG R00946; MetaNetX MNXR101481

22. 5 methyltetrahydropteroyltriglutamate homocysteine S methyltransferase, EC 2.1.1.14
   L-Homocysteine + 5 Methyltetrahydropteroyltri L glutamate C25H36N8O12 → Tetrahydropteroyltri L glutamate C24H34N8O12 + L-Methionine  (cytosol)
   Genes: contig00047_25
   Rhea 21196, 21197; KEGG R04405; MetaNetX MNXR101555

23. O succinylhomoserine lyase  H2S, EC 2.5.1.-, 2.5.1.48
   Hydrogen sulfide + O-Succinyl-L-homoserine ⇌ L-Homocysteine + Succinate + H+  (cytosol)
   Genes: contig00007_139
   Rhea 27826, 27827; KEGG R01288; MetaNetX MNXR104382

24. O-succinylhomoserine lyase (H2S), EC 2.5.1.-, 2.5.1.48
   Hydrogen sulfide + O-Succinyl-L-homoserine ⇌ H+ + L-Homocysteine + Succinate  (cytosol)
   Genes: contig00002_310
   Rhea 27826, 27827; KEGG R01288; MetaNetX MNXR104382

25. Homoserine O-succinyltransferase, EC 2.3.1.46
   L-Homoserine + Succinyl-CoA → CoA + O-Succinyl-L-homoserine  (cytosol)
   Genes: contig00011_89
   Rhea 22008, 22009; KEGG R01777; MetaNetX MNXR100741

26. O succinylhomoserine lyase  elimination   reversible, EC 2.5.1.48, 4.2.99.9
   H2O + O-Succinyl-L-homoserine → 2-Oxobutanoate + H+ + Ammonium + Succinate  (cytosol)
   Genes: contig00007_139
   KEGG R00999; MetaNetX MNXR104384